Organism: Rattus norvegicus
Category: Metabolic

Summary
A triglyceride (TG, triacylglycerol, TAG, or triacylglyceride) is an ester derived from glycerol and three fatty acids. Triglycerides are the main constituents of body fat in humans and other animals, as well as vegetable fat. They are also present in the blood to enable the bidirectional transference of adipose fat and blood glucose from the liver, and are a major component of human skin oils (Wikipedia). De novo biosynthesis of triglycerides is also known as the phosphatidic acid pathway, and it is mainly associated with the liver and adipose tissue. All membrane-localized enzymes are coloured dark green in the image. First, dihydroxyacetone phosphate (or glycerone phosphate) from glycolysis is used by the cytosolic enzyme glycerol-3-phosphate dehydrogenase [NAD(+)] to synthesize sn-glycerol 3-phosphate. Second, the mitochondrial outer membrane enzyme glycerol-3-phosphate acyltransferase esterifies an acyl-group to the sn-1 position of sn-glycerol 3-phosphate to form 1-acyl-sn-glycerol 3-phosphate (lysophosphatidic acid or LPA). The next three steps are localized to the endoplasmic reticulum membrane. The enzyme 1-acyl-sn-glycerol-3-phosphate acyltransferase converts LPA into phosphatidic acid (1,2-diacyl-sn-glycerol 3-phosphate) by esterifying an acyl-group to the sn-2 position of the glycerol backbone. Next, magnesium-dependent phosphatidate phosphatase catalyzes the conversion of phosphatidic acid into diacylglycerol. Last, the enzyme diacylglycerol O-acyltransferase synthesizes triacylglycerol from diacylglycerol and a fatty acyl-CoA.

Reactions
1. NADH + Dihydroxyacetone phosphate + Hydrogen Ion => NAD + Glycerol 3-phosphate; enzyme: Glycerol-3-phosphate dehydrogenase [NAD(+)], cytoplasmic (Gpd1l)
2. Eicosatetraenoyl-CoA + Glycerol 3-phosphate => Coenzyme A + LPA(20:4(8Z,11Z,14Z,17Z)/0:0); enzyme: Glycerol-3-phosphate acyltransferase 2, mitochondrial (Gpat2)
3. Transport: LPA(20:4(8Z,11Z,14Z,17Z)/0:0) [Mitochondrial Outer Membrane] => LPA(20:4(8Z,11Z,14Z,17Z)/0:0) [Endoplasmic Reticulum Membrane]
4. Clupanodonoyl-CoA + LPA(20:4(8Z,11Z,14Z,17Z)/0:0) => Coenzyme A + PA(20:4(8Z,11Z,14Z,17Z)/22:5(7Z,10Z,13Z,16Z,19Z)); enzyme: 1-acylglycerol-3-phosphate O-acyltransferase 1
5. Water + PA(20:4(8Z,11Z,14Z,17Z)/22:5(7Z,10Z,13Z,16Z,19Z)) => DG(20:4(8Z,11Z,14Z,17Z)/22:5(7Z,10Z,13Z,16Z,19Z)/0:0) + Phosphate; enzyme: Lipin 2
6. Docosahexaenoyl-CoA + DG(20:4(8Z,11Z,14Z,17Z)/22:5(7Z,10Z,13Z,16Z,19Z)/0:0) => Coenzyme A + TG(20:4(8Z,11Z,14Z,17Z)/22:5(7Z,10Z,13Z,16Z,19Z)/22:6(4Z,7Z,10Z,13Z,16Z,19Z)); enzyme: Diacylglycerol O-acyltransferase (Dgat1)

Linked pathways
Glycolysis via Dihydroxyacetone phosphate

Proteins
Glycerol-3-phosphate dehydrogenase [NAD(+)] (Gpd1l, D3ZAP9); Glycerol-3-phosphate acyltransferase 2, mitochondrial (Gpat2, D3ZI76); 1-acylglycerol-3-phosphate O-acyltransferase 1; Lipin 2; Diacylglycerol O-acyltransferase 1 (Dgat1, Q9ERM3)

Metabolites
Clupanodonoyl-CoA; Coenzyme A; DG(20:4(8Z,11Z,14Z,17Z)/22:5(7Z,10Z,13Z,16Z,19Z)/0:0); Dihydroxyacetone phosphate; Docosahexaenoyl-CoA; Eicosatetraenoyl-CoA; Glycerol 3-phosphate; Hydrogen Ion; LPA(20:4(8Z,11Z,14Z,17Z)/0:0); NAD; NADH; PA(20:4(8Z,11Z,14Z,17Z)/22:5(7Z,10Z,13Z,16Z,19Z)); Phosphate; TG(20:4(8Z,11Z,14Z,17Z)/22:5(7Z,10Z,13Z,16Z,19Z)/22:6(4Z,7Z,10Z,13Z,16Z,19Z)); Water

Pathway: De Novo Triacylglycerol Biosynthesis TG(20:4(8Z,11Z,14Z,17Z)/22:5(7Z,10Z,13Z,16Z,19Z)/22:6(4Z,7Z,10Z,13Z,16Z,19Z)) (SMP0092196, PW093217)